Cardiolipin Biosynthesis CL(14:1(9Z)/15:0/18:0/18:1(11Z)) (SMP0097145, PW098168)

Organism: Drosophila melanogaster
Category: Metabolite Pathway / Metabolic

Summary:
Cardiolipin (CL) is an important component of the inner mitochondrial membrane where it constitutes about 20% of the total lipid composition. It is essential for the optimal function of numerous enzymes that are involved in mitochondrial energy metabolism (Wikipedia). Cardiolipin biosynthesis occurs mainly in the mitochondria, but there also exists an alternative synthesis route for CDP-diacylglycerol that takes place in the endoplasmic reticulum. This second route may supplement this pathway. All membrane-localized enzymes are coloured dark green in the image. First, dihydroxyacetone phosphate (or glycerone phosphate) from glycolysis is used by the cytosolic enzyme glycerol-3-phosphate dehydrogenase [NAD(+)] to synthesize sn-glycerol 3-phosphate. Second, the mitochondrial outer membrane enzyme glycerol-3-phosphate acyltransferase esterifies an acyl-group to the sn-1 position of sn-glycerol 3-phosphate to form 1-acyl-sn-glycerol 3-phosphate (lysophosphatidic acid or LPA). Third, the enzyme 1-acyl-sn-glycerol-3-phosphate acyltransferase converts LPA into phosphatidic acid (PA or 1,2-diacyl-sn-glycerol 3-phosphate) by esterifying an acyl-group to the sn-2 position of the glycerol backbone. PA is then transferred to the inner mitochondrial membrane to continue cardiolipin synthesis. Fourth, magnesium-dependent phosphatidate cytidylyltransferase catalyzes the conversion of PA into CDP-diacylglycerol. Fifth, CDP-diacylglycerol--glycerol-3-phosphate 3-phosphatidyltransferase synthesizes phosphatidylglycerophosphate (PGP). Sixth, phosphatidylglycerophosphatase and protein-tyrosine phosphatase dephosphorylates PGP to form phosphatidylglycerol (PG). Last, cardiolipin synthase catalyzes the synthesis of cardiolipin by transferring a phosphatidyl group from a second CDP-diacylglycerol to PG. It requires a divalent metal cation cofactor.

Proteins:
Phosphatidate cytidylyltransferase (CdsA-RA, B6IDT4); BcDNA.GH07066 (mino, Q9Y137); 1-acyl-sn-glycerol-3-phosphate acyltransferase (Agpat1, Q9VYJ4); Glycerol-3-phosphate dehydrogenase [NAD(+)], cytoplasmic (Gpdh, Q9VML0); CDP-diacylglycerol--glycerol-3-phosphate 3-phosphatidyltransferase (PL D, Q9VE36); Phosphatidylglycerophosphatase and protein-tyrosine phosphatase 1 (PTPMT1, Q9VCI6); Probable cardiolipin synthase (CMP-forming) (CLS, Q9VBN4)

Metabolites:
CDP-DG(14:1(9Z)/15:0); CDP-DG(18:0/18:1(11Z)); CL(14:1(9Z)/15:0/18:0/18:1(11Z)); Coenzyme A; Cytidine monophosphate; Cytidine triphosphate; Dihydroxyacetone phosphate; Glycerol 3-phosphate; Hydrogen Ion; LPA(14:1(9Z)/0:0); Myristoleoyl-CoA; NAD; NADH; PA(14:1(9Z)/15:0); PG(14:1(9Z)/15:0); PGP(14:1(9Z)/15:0); Pentadecanoyl-CoA; Phosphate; Pyrophosphate; Water

Reactions:
1. NADH + Dihydroxyacetone phosphate + Hydrogen Ion => NAD + Glycerol 3-phosphate; enzyme: Glycerol-3-phosphate dehydrogenase [NAD(+)], cytoplasmic (Gpdh)
2. Myristoleoyl-CoA + Glycerol 3-phosphate => Coenzyme A + LPA(14:1(9Z)/0:0); enzyme: BcDNA.GH07066 (mino)
3. Pentadecanoyl-CoA + LPA(14:1(9Z)/0:0) => Coenzyme A + PA(14:1(9Z)/15:0); enzyme: 1-acyl-sn-glycerol-3-phosphate acyltransferase (Agpat1)
4. Transport: PA(14:1(9Z)/15:0) [Mitochondrial Outer Membrane] => PA(14:1(9Z)/15:0) [Mitochondrial Inner Membrane]
5. Cytidine triphosphate + PA(14:1(9Z)/15:0) => CDP-DG(14:1(9Z)/15:0) + Pyrophosphate; enzyme: Phosphatidate cytidylyltransferase (CdsA-RA); EC 2.7.7.41
6. CDP-DG(14:1(9Z)/15:0) + Glycerol 3-phosphate => Cytidine monophosphate + PGP(14:1(9Z)/15:0); enzyme: CDP-diacylglycerol--glycerol-3-phosphate 3-phosphatidyltransferase (PL D); EC 2.7.8.5
7. Water + PGP(14:1(9Z)/15:0) => PG(14:1(9Z)/15:0) + Phosphate; enzyme: Phosphatidylglycerophosphatase and protein-tyrosine phosphatase 1 (PTPMT1)
8. PG(14:1(9Z)/15:0) + CDP-DG(18:0/18:1(11Z)) => Cytidine monophosphate + CL(14:1(9Z)/15:0/18:0/18:1(11Z)); enzyme: Probable cardiolipin synthase (CMP-forming) (CLS)

Linked pathways:
Glycolysis via Dihydroxyacetone phosphate

References:
PMID 21676256, PMID 22409430, PMID 21985965, PMID 10731132, PMID 12537568, PMID 12537572